AGORA2 Salmonella enterica subsp enterica serovar Newport str CVM 21539: Inositol phosphate metabolism
Organism: Salmonella enterica subsp enterica serovar Newport str CVM 21539
12 reactions and 14 genes.

- D-2,3-Diketo 4-deoxy-epi-inositol + Water -> 5-Deoxy glucuronic acid + proton in the cytosol. D-2,3-Dikety 4-deoxy-epi-inisitol dehydratase (EC 3.7.1.22), encoded by SEEN539_RS40465.
- Water + 1-phosphatidyl-1D-myo-inositol 3,4-bisphosphate(5-) -> 1-phosphatidyl-1D-myo-inositol 3-phosphate(3-) + hydrogenphosphate in the cytosol. 1-Phosphatidyl-1D-Myo-Inositol-3, 4-Bisphosphate 4-Phosphohydrolase (EC 3.1.3.66), encoded by SEEN539_RS32995.
- Water + 1-phosphatidyl-1D-myo-inositol 3,4-bisphosphate(5-) -> 1-phosphatidyl-1D-myo-inositol 4-phosphate(3-) + hydrogenphosphate in the cytosol. Phosphatidylinositol-3, 4, 5-Trisphosphate 3-Phosphatase (EC 3.1.3.67), encoded by WP_000106856.1.
- ATP + 1-phosphatidyl-1D-myo-inositol 4-phosphate(3-) <-> ADP + proton + phosphatidylinositol 4,5-bisphosphate in the cytosol. ATP:1-phosphatidyl-1D-myo-inositol-4-phosphate 5-phosphotransferase, encoded by WP_000983570.1 or WP_000818621.1.
- Water + 1-phosphatidyl-1D-myo-inositol 3,4,5-trisphosphate(7-) <-> phosphatidylinositol 4,5-bisphosphate + hydrogenphosphate in the cytosol. Phosphatidylinositol-3,4,5-trisphosphate 3-phosphohydrolase, encoded by WP_000948786.1.
- Water + 1D-myo-Inositol 1,3-bisphosphate -> 1D-myo-inositol 1-phosphate(2-) + hydrogenphosphate in the cytosol. Inositol-1, 3-Bisphosphate 3-Phosphatase (EC 3.1.3.64), encoded by WP_000106856.1.
- Water + 1D-myo-inositol 1-phosphate(2-) -> myo-inositol + hydrogenphosphate in the cytosol. Myo-Inositol 1-Phosphatase (EC 3.1.3.25), encoded by SEEN539_RS43540.
- ATP + 1D-myo-inositol 1,4,5-trisphosphate(6-) -> ADP + proton + 1D-myo-inositol 1,3,4,5-tetrakisphosphate(8-) in the cytosol. Inositol-1, 4, 5-Trisphosphate 3-Kinase, encoded by SEEN539_RS26250 or WP_000561680.1.
- Water + 1D-myo-Inositol 3,4-bisphosphate -> 1D-myo-inositol 3-phosphate(2-) + hydrogenphosphate in the cytosol. Inositol-3, 4-Bisphosphate 4-Phosphatase (EC 3.1.3.66), encoded by SEEN539_RS32995.
- Water + 1D-myo-inositol 3-phosphate(2-) -> myo-inositol + hydrogenphosphate in the cytosol. Myo-Inositol 3-Phosphatase (EC 3.1.3.25), encoded by SEEN539_RS43540.
- Water + 1D-myo-inositol 4-phosphate(2-) -> myo-inositol + hydrogenphosphate in the cytosol. Myo-Inositol 4-Phosphatase (EC 3.1.3.25), encoded by SEEN539_RS43540.
- Water + myo-inositol hexakisphosphate(12-) <-> myo-inositol 1,3,4,5,6-pentakisphosphate(10-) + hydrogenphosphate in the cytosol. myo-Inositol-hexakisphosphate 6-phosphohydrolase, encoded by SEEN539_RS39600 or WP_000022915.1 or SEEN539_RS32175 or SEEN539_RS46155 or WP_001132983.1.